Reactions with no subsystem in an organism or community that the file does not name (part 6 of 7)
Subsystem of Afipia (asaldivar93/cobra), a genome-scale metabolic model of an organism or community that the file does not name. It holds 1275 reactions and 2861 genes.

875. _RXN_16165_Afia
   formylmethionine tRNA + L-Methionine + ATP <=> L-methionyl-tRNAfmet + Diphosphate + AMP  (cytosol)
   Genes: EG10586

876. _METHIONINE__TRNA_LIGASE_RXN_Afia
   TRNA(Met) + L-Methionine + ATP <=> L-Methionyl-tRNA (Met) + Diphosphate + AMP  (cytosol)
   Genes: EG10586

877. _S_ADENMETSYN_RXN_Afia
   ATP + L-Methionine + H2O <=> (S)-S-adenosyl-L-methionine + Phosphate + Diphosphate  (cytosol)
   Genes: YLR180W or YDR502C or AT1G02500 or G-6542 or G-9126 or G-10634 or G-11129 or HP0197 or HS07715 or HS09847 or HS00531 or EG10589

878. _HEMN_RXN_Afia
   Coproporphyrinogen III + 2 (S)-S-adenosyl-L-methionine => 2 CO2 + 2 5'-Deoxyadenosine + 2 L-Methionine + Protoporphyrinogen IX  (cytosol)
   Genes: G-44425 or EG11836

879. _RXN0_6550_Afia
   5'-Deoxyadenosine + H2O => 5'-deoxyribose + Adenine  (cytosol)
   Genes: G-80672 or EG11090

880. _RXN_21317_Afia
   ATP + 5'-deoxyribose <=> ADP + 5-Deoxy-alpha-D-ribose-1-phosphate + PROTON cy  (cytosol)
   Genes: G-80671

881. _RXN_21315_Afia
   5-Deoxy-alpha-D-ribose-1-phosphate <=> 5-deoxyribulose 1-phosphate  (cytosol)
   Genes: G-80670 or G-15512

882. _BENZOATE_12_DIOXYGENASE_RXN_Afia
   Benzoate + Nicotinamide adenine dinucleotide - reduced + PROTON cy + O2 => Cis-1,2-Dihydroxycyclohexa-3,5-diene-1-carboxylate + Nicotinamide adenine dinucleotide  (cytosol)
   Genes: G-2083 or G-2081 or G-2082 or G-10986 or G-10984 or G-10985

883. _13125_RXN_Afia
   Cis-1,2-Dihydroxycyclohexa-3,5-diene-1-carboxylate + Nicotinamide adenine dinucleotide => Catechol + CO2 + Nicotinamide adenine dinucleotide - reduced  (cytosol)
   Genes: G-2084 or G-10983

884. _CATECHOL_12_DIOXYGENASE_RXN_Afia
   Catechol + O2 => 2 PROTON cy + Cis,cis-Muconate  (cytosol)
   Genes: G-2485 or G-11012 or G-11205

885. _BENZYL_ALC_DEHYDROGENASE_RXN_Afia
   Benzyl alcohol + Nicotinamide adenine dinucleotide <=> PROTON cy + Benzaldehyde + Nicotinamide adenine dinucleotide - reduced  (cytosol)
   Genes: G-2063

886. _BENZALDEHYDE_DEHYDROGENASE_NAD__RXN_Afia
   Benzaldehyde + H2O + Nicotinamide adenine dinucleotide => Benzoate + Nicotinamide adenine dinucleotide - reduced + 2 PROTON cy  (cytosol)
   Genes: G-2065 or G-1841 or G-11841 or AT1G04580

887. _TOLUENE_SIDE_CHAIN_MONOOXYGENASE_RXN_Afia
   O2 + 2 PROTON cy + 2 Reduced ferredoxin + Toluene => Benzyl alcohol + 2 Oxidized ferredoxin + H2O  (cytosol)
   Genes: G-2062 or G-1842

888. _RXN_16205_Afia
   4-Hydroxy-benzyl alcohol + 2 Azurinox <=> 4-Hydroxybenzaldehyde + 2 PROTON cy + 2 Azurinred  (cytosol)
   Genes: G-44167 or G-44168

889. _HYDROXYBENZALDEHYDE_OXIDATION_NADP_RXN_Afia
   4-Hydroxybenzaldehyde + Nicotinamide adenine dinucleotide phosphate + H2O => 4-Hydroxybenzoate + Nicotinamide adenine dinucleotide phosphate - reduced + 2 PROTON cy  (cytosol)
   Genes: G-1725 or G-44179

890. _RXN_9222_Afia
   All-trans-Heptaprenyl diphosphate + 4-Hydroxybenzoate => 3-[(2E,6E,10E,14E,18E,22E)-3,7,11,15,19,23,27-heptamethyloctacosa-2,6,10,14,18,22,26-heptaen-1-yl]-4-hydroxybenzoic acid + Diphosphate  (cytosol)

891. _25139_RXN_Afia
   (2E,6E,10E,14E,18E,22E,26E,30E)-3,7,11,15,19,23,27,31,35-nonamethylhexatriaconta-2,6,10,14,18,22,26,30,34-nonaen-1-yl trihydrogen diphosphate + 4-Hydroxybenzoate => 3-nonaprenyl-4-hydroxybenzoic acid + Diphosphate  (cytosol)
   Genes: G-10583 or AT4G23660 or G-14898

892. _RXN_9230_Afia
   All trans Decaprenyl diphosphate + 4-Hydroxybenzoate => 3-Decaprenyl-4-hydroxybenzoate + Diphosphate  (cytosol)
   Genes: HS10617 or G-55025 or HS04454

893. _4OHBENZOATE_OCTAPRENYLTRANSFER_RXN_Afia
   All-trans-Octaprenyl diphosphate + 4-Hydroxybenzoate => 3-Octaprenyl-4-hydroxybenzoate + Diphosphate  (cytosol)
   Genes: EG11370

894. _4_HYDROXYBENZOATE_3_MONOOXYGENASE_RXN_Afia
   4-Hydroxybenzoate + O2 + Nicotinamide adenine dinucleotide phosphate - reduced + PROTON cy => 3,4-Dihydroxybenzoate + H2O + Nicotinamide adenine dinucleotide phosphate  (cytosol)
   Genes: G-8966 or G-8990 or G-11258 or G-58114 or G-58121

895. _PROTOCATECHUATE_45_DIOXYGENASE_RXN_Afia
   O2 + 3,4-Dihydroxybenzoate => PROTON cy + (2E,4E)-2-hydroxy-4-(2-oxoethylidene)pent-2-enedioic acid  (cytosol)
   Genes: G-2262 or G-2261 or G-11551 or G-11552

896. _R107_RXN_Afia
   (2E,4E)-2-hydroxy-4-(2-oxoethylidene)pent-2-enedioic acid => 2-hydroxy-2H-pyran-4,6-dicarboxylate  (cytosol)

897. _RXN_16204_Afia
   P-Cresol + 2 Azurinox + H2O <=> 4-Hydroxy-benzyl alcohol + 2 PROTON cy + 2 Azurinred  (cytosol)
   Genes: G-44167 or G-44168

898. _TOLUENE_4_MONOOXYGENASE_RXN_Afia
   Toluene + O2 + Nicotinamide adenine dinucleotide - reduced + PROTON cy => P-Cresol + H2O + Nicotinamide adenine dinucleotide  (cytosol)
   Genes: G-1761 or G-1762 or G-1764 or G-1767 or G-1766 or G-1765 or G-8708 or G-8707 or G-8706 or G-8703 or G-8704 or G-8705

899. _M_CRESOL_METHYLCATECHOL_RXN_Afia
   PROTON cy + P-Cresol + Nicotinamide adenine dinucleotide - reduced + O2 => 4-Methylcatechol + Nicotinamide adenine dinucleotide + H2O  (cytosol)
   Genes: G-8708 or G-8707 or G-8706 or G-8703 or G-8704 or G-8705

900. _RXN_10080_Afia
   4-Methylcatechol + O2 => (2Z,4Z)-3-methylhexa-2,4-dienedioic acid + 2 PROTON cy  (cytosol)
   Genes: G-11012

901. _GLUTAMATESYN_RXN_Afia
   2-Oxoglutarate + L-Glutamine + Nicotinamide adenine dinucleotide phosphate - reduced + PROTON cy => 2 L-Glutamate + Nicotinamide adenine dinucleotide phosphate  (cytosol)
   Genes: EG10403 or EG10404 or G-9964 or G-9965 or G-9961 or G-9960 or G-9959

902. _GLUTAMINESYN_RXN_Afia
   Ammonia + L-Glutamate + ATP => PROTON cy + L-Glutamine + ADP + Phosphate  (cytosol)
   Genes: AT5G37600 or AT1G66200 or AT3G17820 or AT5G16570 or AT5G35630 or YPR035W or HS06066 or G-10006 or G-10248 or SYNPCC7942_2156 or SYNPCC7942_2296 or SYNPCC7942_0169 or G-14574 or EG10383

903. _CARBPSYN_RXN_Afia
   2 ATP + L-Glutamine + Bicarbonate + H2O => 2 ADP + Carbamoyl phosphate + L-Glutamate + 2 PROTON cy + Phosphate  (cytosol)
   Genes: EG10135 or EG10134 or YOR303W or YJR109C or YJL130C or BSU15510 or BSU15520 or HS01483 or G-297 or G-296

904. _RXN_14196_Afia
   Carbamoyl phosphate + ADP <=> Carbamate + ATP  (cytosol)
   Genes: G-44130 or G-150

905. _RXN0_5222_Afia
   Carbamate + 2 PROTON cy => Ammonia + CO2  (cytosol)
   Genes: G-14985

906. _PABASYN_RXN_Afia
   Chorismate + L-Glutamine <=> 4-amino-4-deoxychorismate + L-Glutamate  (cytosol)
   Genes: G-58846 or G-12101 or AT2G28880 or G-12529 or EG10682 or EG10683

907. _ADCLY_RXN_Afia
   4-amino-4-deoxychorismate => PROTON cy + 4-Aminobenzoate + Pyruvate  (cytosol)
   Genes: G-6741 or AT5G57850 or G-27137 or G-27138 or EG11493

908. _GLUTAMATE_DEHYDROGENASE_NADP__RXN_Afia
   Nicotinamide adenine dinucleotide - reduced + 2-Oxoglutarate + Ammonia + PROTON cy => Nicotinamide adenine dinucleotide + H2O + L-Glutamate  (cytosol)
   Genes: G-205 or HS07548 or HS00018 or G-11934

909. _CTPSYN_RXN_Afia
   ATP + UTP + L-Glutamine + H2O <=> 2 PROTON cy + ADP + Phosphate + CTP + L-Glutamate  (cytosol)
   Genes: EG10810 or BSU37150 or HS00585 or HS10382

910. _RXN_12195_Afia
   H2O + CTP => PROTON cy + Phosphate + CDP  (cytosol)
   Genes: HS06064 or G-15527

911. _CDPREDUCT_RXN_Afia
   CDP + Reduced thioredoxin => DCDP + Oxidized thioredoxin + H2O  (cytosol)
   Genes: G-12120 or G-12124 or G-12125 or HS10398 or HS09541 or AT3G23580 or AT2G21790 or YER070W or YGR180C or YJL026W or EG10661 or EG10660

912. _1848_RXN_Afia
   3'-Phosphoadenylyl sulfate + Reduced thioredoxin <=> Adenosine 3',5'-bisphosphate + Oxidized thioredoxin + 2 PROTON cy + Sulfite  (cytosol)
   Genes: YPR167C or EG10189

913. _325_BISPHOSPHATE_NUCLEOTIDASE_RXN_Afia
   Adenosine 3',5'-bisphosphate + H2O => Phosphate + AMP  (cytosol)
   Genes: EG10043

914. _THIOREDOXIN_REDUCT_NADPH_RXN_Afia
   Oxidized thioredoxin + Nicotinamide adenine dinucleotide phosphate - reduced + PROTON cy => Reduced thioredoxin + Nicotinamide adenine dinucleotide phosphate  (cytosol)
   Genes: G-195 or G-11627 or EG11032

915. _UDPREDUCT_RXN_Afia
   UDP + Reduced thioredoxin => DUDP + Oxidized thioredoxin + H2O  (cytosol)
   Genes: HS10398 or HS09541 or AT3G23580 or AT2G21790 or YER070W or YGR180C or YJL026W or EG10661 or EG10660

916. _ADPREDUCT_RXN_Afia
   ADP + Reduced thioredoxin => DADP + Oxidized thioredoxin + H2O  (cytosol)
   Genes: HS10398 or HS09541 or AT3G23580 or AT2G21790 or YER070W or YGR180C or YJL026W or EG10661 or EG10660

917. _RXN0_747_Afia
   ADP + Reduced-NrdH-Proteins <=> DADP + Oxidized-NrdH-Proteins + H2O  (cytosol)
   Genes: G-10550 or G-10551 or EG12381 or EG20257

918. _RXN0_748_Afia
   GDP + Reduced-NrdH-Proteins <=> DGDP + Oxidized-NrdH-Proteins + H2O  (cytosol)
   Genes: G-10550 or G-10551 or EG12381 or EG20257

919. _GDPREDUCT_RXN_Afia
   GDP + Reduced thioredoxin => DGDP + Oxidized thioredoxin + H2O  (cytosol)
   Genes: HS10398 or HS09541 or AT3G23580 or AT2G21790 or YER070W or YGR180C or YJL026W or EG10661 or EG10660

920. _SALICYLATE_1_MONOOXYGENASE_RXN_Afia
   2 PROTON cy + Salicylate + O2 + Nicotinamide adenine dinucleotide - reduced => Catechol + CO2 + H2O + Nicotinamide adenine dinucleotide  (cytosol)
   Genes: G-9821 or G-10948 or G-11011

921. _CATECHOL_23_DIOXYGENASE_RXN_Afia
   Catechol + O2 => 2-Hydroxymuconate semialdehyde + PROTON cy  (cytosol)
   Genes: G-2481

922. _RXN_8527_Afia
   2-Hydroxymuconate semialdehyde + H2O + Nicotinamide adenine dinucleotide => 2-Hydroxymuconate + Nicotinamide adenine dinucleotide - reduced + 2 PROTON cy  (cytosol)
   Genes: G-2482 or G-11543

923. _RXN_15264_Afia
   (S)-S-adenosyl-L-methionine + 3-[(1-carboxylatovinyl)oxy]benzoate + H2O <=> 3-{3-[(2R,3S,4R,5R)-5-(6-amino-9H-purin-9-yl)-3,4-dihydroxytetrahydrofuran-2-yl]propanoyl}benzoic acid + L-Methionine + Bicarbonate + PROTON cy  (cytosol)
   Genes: G-17947

924. _RXN_14910_Afia
   3-{3-[(2R,3S,4R,5R)-5-(6-amino-9H-purin-9-yl)-3,4-dihydroxytetrahydrofuran-2-yl]propanoyl}benzoic acid + H2O + PROTON cy => Futalosine + Ammonia  (cytosol)
   Genes: G-17733

925. _RXN_9780_Afia
   Futalosine + H2O => De-hypoxanthine futalosine + Hypoxanthine  (cytosol)
   Genes: G-10895

926. _PYRUVATE_CARBOXYLASE_RXN_Afia
   Pyruvate + Bicarbonate + ATP => PROTON cy + Oxaloacetate + ADP + Phosphate  (cytosol)
   Genes: G-7701 or G-11109 or G-11110 or G-10390 or G-11108 or G-11107 or HS10697

927. _RXN_10623_Afia
   PROTON cy + All-trans-Octaprenyl diphosphate + 1,4-dihydroxy-6-naphthoate => 2-Demethylmenaquinol 8 + Diphosphate + CO2  (cytosol)

928. _URIDINEKIN_RXN_Afia
   Uridine + ATP <=> PROTON cy + UMP + ADP  (cytosol)
   Genes: AT5G40870 or HS05429 or HS07003 or YNR012W or EG11701

929. _CYTIDEAM2_RXN_Afia
   PROTON cy + H2O + Cytidine => Uridine + Ammonia  (cytosol)
   Genes: AT2G19570 or HS08334 or YLR245C or BSU25300 or EG10137

930. _URIDINE_NUCLEOSIDASE_RXN_Afia
   Uridine + H2O => D-Ribose + Uracil  (cytosol)
   Genes: AT2G36310 or YDR400W or EG11082 or EG12030 or G6358

931. _RIBOKIN_RXN_Afia
   ATP + D-Ribose <=> D-Ribose 5-phosphate + ADP + PROTON cy  (cytosol)
   Genes: AT1G17160 or EG10818

932. _PHOSPHORIBOKINASE_RXN_Afia
   D-Ribose 5-phosphate + ATP <=> ADP + 1,5-di-O-phosphonato-alpha-D-ribofuranose + PROTON cy  (cytosol)

933. _RXN_15217_Afia
   PROTON cy + 2-GDP-(2S,3S,6R)-3-hydroxy-5-amino-6-methyl-3,6-dihydro-2H-pyran <=> 2-GDP-(2S,3S,6R)-3-hydroxy-5-imino-6-methyloxane  (cytosol)

934. _RXN_15218_Afia
   2-GDP-(2S,3S,6R)-3-hydroxy-5-imino-6-methyloxane + H2O <=> ACAXSHCRYZSKNE-FFJBUIDMSA-L + Ammonia  (cytosol)

935. _RXN_8955_Afia
   ACAXSHCRYZSKNE-FFJBUIDMSA-L + Nicotinamide adenine dinucleotide - reduced + PROTON cy <=> GDP-beta-L-colitose + Nicotinamide adenine dinucleotide  (cytosol)
   Genes: G-10353

936. _FCLREDUCT_RXN_Afia
   GDP-4-dehydro-beta-L-fucose + Nicotinamide adenine dinucleotide phosphate - reduced + PROTON cy <=> GDP-beta-L-fucose + Nicotinamide adenine dinucleotide phosphate  (cytosol)
   Genes: AT1G73250 or EG11788

937. _RXN_13585_Afia
   (2S,3S,4R,5R,6R)-5-acetamido-6-({[({[(2R,3S,4R,5R)-5-(2,4-dioxo-3,4-dihydropyrimidin-1(2H)-yl)-3,4-dihydroxytetrahydrofuran-2-yl]methoxy}phosphinato)oxy]phosphinato}oxy)-3,4-dihydroxytetrahydro-2H-pyran-2-carboxylate + Nicotinamide adenine dinucleotide <=> FQYJGWJSECSVLP-AZKAKUJRSA-K + Nicotinamide adenine dinucleotide - reduced + PROTON cy  (cytosol)
   Genes: G-15293

938. _RXN_13596_Afia
   FQYJGWJSECSVLP-AZKAKUJRSA-K + L-Glutamate => (2S,3S,4R,5R,6R)-5-(acetylamino)-4-ammonio-6-({[({[(2R,3S,4R,5R)-5-(2,4-dioxo-3,4-dihydropyrimidin-1(2H)-yl)-3,4-dihydroxytetrahydrofuran-2-yl]methoxy}phosphinato)oxy]phosphinato}oxy)-3-hydroxytetrahydro-2H-pyran-2-carboxylate + 2-Oxoglutarate  (cytosol)
   Genes: G-15294

939. _ALANINE_AMINOTRANSFERASE_RXN_Afia
   L-Glutamate + Pyruvate <=> 2-Oxoglutarate + L-Alanine  (cytosol)
   Genes: G-9184 or AT1G70580 or AT1G23310 or G-15380 or HS09332 or HS09610 or G7242 or G7184 or G0-9281

940. _ALANINE__TRNA_LIGASE_RXN_Afia
   TRNA(Ala) + L-Alanine + ATP <=> L-Alanyl-tRNA(Ala) + Diphosphate + AMP  (cytosol)
   Genes: EG10034

941. _RXN_13589_Afia
   (2S,3S,4R,5R,6R)-5-(acetylamino)-4-ammonio-6-({[({[(2R,3S,4R,5R)-5-(2,4-dioxo-3,4-dihydropyrimidin-1(2H)-yl)-3,4-dihydroxytetrahydrofuran-2-yl]methoxy}phosphinato)oxy]phosphinato}oxy)-3-hydroxytetrahydro-2H-pyran-2-carboxylate + Acetyl-CoA <=> GZLIMKLKXDFTJR-LTMKHLKMSA-N + Coenzyme A + PROTON cy  (cytosol)
   Genes: G-15295

942. _51323_RXN_Afia
   GZLIMKLKXDFTJR-LTMKHLKMSA-N <=> GZLIMKLKXDFTJR-ZVWGYSLJSA-N  (cytosol)
   Genes: G-15296

943. _RXN_14769_Afia
   UDP-2-acetamido-2,6-dideoxy-alpha-D-xylo-hex-4-ulose + Nicotinamide adenine dinucleotide - reduced + PROTON cy <=> CPD-15648 + Nicotinamide adenine dinucleotide  (cytosol)
   Genes: G-17661

944. _RXN_14767_Afia
   UDP-2-acetamido-2,6-dideoxy-alpha-D-xylo-hex-4-ulose + Nicotinamide adenine dinucleotide - reduced + PROTON cy <=> CPD-15647 + Nicotinamide adenine dinucleotide  (cytosol)
   Genes: G-17660 or G-27203

945. _RXN_14763_Afia
   UDP-2-acetamido-2,6-dideoxy-beta-L-lyxo-hex-4-ulose + Nicotinamide adenine dinucleotide - reduced + PROTON cy <=> CPD-15645 + Nicotinamide adenine dinucleotide  (cytosol)
   Genes: G-17663

946. _RXN_14764_Afia
   CPD-15645 <=> CPD-15646  (cytosol)
   Genes: G-17662

947. _RXN_14760_Afia
   UDP-2-acetamido-2,6-dideoxy-beta-L-lyxo-hex-4-ulose + Nicotinamide adenine dinucleotide - reduced + PROTON cy <=> INJACODUUNZJCO-GOGQOHCTSA-L + Nicotinamide adenine dinucleotide  (cytosol)
   Genes: G-17656

948. _RXN_14761_Afia
   INJACODUUNZJCO-GOGQOHCTSA-L <=> INJACODUUNZJCO-NAGKVERXSA-L  (cytosol)
   Genes: G-17657

949. _GLUC1PURIDYLTRANS_RXN_Afia
   1-O-phosphono-alpha-D-glucopyranose + UTP + PROTON cy <=> UDPglucose + Diphosphate  (cytosol)
   Genes: G-146 or AT3G03250 or BSU35670 or G-8664 or HS10006 or MGI:2183447 or AT5G52560 or YKL035W or G-12068 or AT2G35020 or G-43855 or G-44003 or G-44701 or EG11319

950. _UDPGLUCEPIM_RXN_Afia
   HSCJRCZFDFQWRP-ABVWGUQPSA-L <=> UDPglucose  (cytosol)
   Genes: G-4662 or AT1G12780 or BSU38860 or HS04117 or G-43852 or G-43853 or G185E-7913 or EG10362

951. _GALACTURIDYLYLTRANS_RXN_Afia
   UDPglucose + Alpha-D-Galactose 1-phosphate <=> HSCJRCZFDFQWRP-ABVWGUQPSA-L + 1-O-phosphono-alpha-D-glucopyranose  (cytosol)
   Genes: G-12067 or HS06274 or EG10366

952. _GLUCOSE_1_PHOSPHAT_RXN_Afia
   H2O + 1-O-phosphono-alpha-D-glucopyranose => Phosphate + D-Glucose  (cytosol)
   Genes: EG10033 or EG11850

953. _GLUCOKIN_RXN_Afia
   D-Glucose + ATP => D-Glucose 6-phosphate + ADP + PROTON cy  (cytosol)
   Genes: G-4481 or G-4581 or HS02935 or YCL040W or G-14845 or G-4621 or HS08136 or HS08399 or HS08548 or G-9868 or AT2G19860 or AT4G29130 or EG12957

954. _GLU6PDEHYDROG_RXN_Afia
   D-Glucose 6-phosphate + Nicotinamide adenine dinucleotide phosphate => 6-phospho-D-glucono-1,5-lactone + Nicotinamide adenine dinucleotide phosphate - reduced + PROTON cy  (cytosol)
   Genes: G-9944 or YNL241C or HS08467 or G-3206 or EG11221

955. _6PGLUCONOLACT_RXN_Afia
   6-phospho-D-glucono-1,5-lactone + H2O => PROTON cy + 6-Phospho-D-gluconate  (cytosol)
   Genes: AT5G24400 or HS05370 or HS00614 or G6397

956. _PGLUCONDEHYDRAT_RXN_Afia
   6-Phospho-D-gluconate => 2-Dehydro-3-deoxy-D-gluconate 6-phosphate + H2O  (cytosol)
   Genes: EG10257

957. _RXN_9952_Afia
   6-Phospho-D-gluconate + Nicotinamide adenine dinucleotide phosphate => D-Ribulose 5-phosphate + CO2 + Nicotinamide adenine dinucleotide phosphate - reduced  (cytosol)
   Genes: G-5301 or HS06949 or EG10411

958. _DIOHBUTANONEPSYN_RXN_Afia
   D-Ribulose 5-phosphate => PROTON cy + Formate + 3,4-dihydroxy-2-butanone 4-phosphate  (cytosol)
   Genes: G-11172 or G-11178 or AT5G64300 or EG10465

959. _LYSDECARBOX_RXN_Afia
   L-Lysine + PROTON cy => 1,5-Diaminopentane + CO2  (cytosol)
   Genes: G-9554 or SCO2782 or G-11637 or G-11647 or G6094 or EG10131

960. _RXN_2841_Afia
   Mma + 2 Oxidized-Amicyanins + H2O <=> Ammonia + Formaldehyde + 2 PROTON cy + 2 Reduced amicyanin  (cytosol)
   Genes: G-2962 or G-2961 or G-2966 or G-2965 or G-2968 or G-2967 or G-2970 or G-2969

961. _RXN_2961_Afia
   Formaldehyde + Reduced glutathione <=> Hydroxymethylglutathione  (cytosol)
   Genes: G-3142

962. _RXN_2962_Afia
   Hydroxymethylglutathione + Nicotinamide adenine dinucleotide => S-Formylglutathione + Nicotinamide adenine dinucleotide - reduced + PROTON cy  (cytosol)
   Genes: G-3141 or G-3121 or YDL168W or HS10601 or EG50010

963. _S_FORMYLGLUTATHIONE_HYDROLASE_RXN_Afia
   S-Formylglutathione + H2O => PROTON cy + Formate + Reduced glutathione  (cytosol)
   Genes: G-3143 or EG12026 or G6208

964. _GLYOXI_RXN_Afia
   Methylglyoxal + Reduced glutathione => (R)-S-Lactoylglutathione  (cytosol)
   Genes: YML004C or G-9881 or G6891

965. _GLYOXII_RXN_Afia
   (R)-S-Lactoylglutathione + H2O => PROTON cy + Reduced glutathione + D-Lactate  (cytosol)
   Genes: YDR272W or EG12026 or G6475 or G6099

966. _GLUTATHIONE_SYN_RXN_Afia
   Glycine + Gamma-L-Glutamyl-L-cysteine + ATP <=> Reduced glutathione + ADP + Phosphate + PROTON cy  (cytosol)
   Genes: HS02174 or G-7662 or AT5G27380 or G-63035 or EG10419

967. _ADENYLYLSULFKIN_RXN_Afia
   Adenosine 5'-phosphosulfate + ATP <=> PROTON cy + 3'-Phosphoadenylyl sulfate + ADP  (cytosol)
   Genes: YKL001C or AT2G14750 or AT4G39940 or HS07544 or HS06566 or EG10185

968. _SULFATE_ADENYLYLTRANS_RXN_Afia
   PROTON cy + Sulfate + ATP => Adenosine 5'-phosphosulfate + Diphosphate  (cytosol)
   Genes: YJR010W or AT3G22890 or AT4G14680 or AT5G43780 or AT1G19920 or G-9568 or G-9596 or G-12367 or G-12420 or G-12421 or HS07544 or HS06566 or G-18001 or G-18002 or EG10194 or EG10186

969. _ASNSYNA_RXN_Afia
   ATP + 1-deoxy-1-(N6-lysino)-D-fructose + Ammonia <=> Diphosphate + AMP + L-Asparagine + PROTON cy  (cytosol)
   Genes: EG10092 or EG10091

970. _ASPARAGINE__TRNA_LIGASE_RXN_Afia
   TRNA(Asn) + L-Asparagine + ATP <=> L-Asparaginyl-tRNA(Asn) + Diphosphate + AMP  (cytosol)
   Genes: G-10743 or EG10094

971. _UGD_RXN_Afia
   UDPglucose + 2 Nicotinamide adenine dinucleotide + H2O <=> 2 Nicotinamide adenine dinucleotide - reduced + 3 PROTON cy + UDP-D-glucuronate  (cytosol)
   Genes: G-8608 or MGI:1306785 or G-17652 or G-44002 or BSU35580 or G7091

972. _RXN_8632_Afia
   Acetol + Nicotinamide adenine dinucleotide - reduced + PROTON cy <=> (S)-Propane-1,2-diol + Nicotinamide adenine dinucleotide  (cytosol)
   Genes: HS01502 or EG11904

973. _PROPANEDIOL_DEHYDRATASE_RXN_Afia
   (S)-Propane-1,2-diol => Propanal + H2O  (cytosol)
   Genes: G-80415 or STM2040 or STM2041 or STM2042

974. _RXN_12736_Afia
   Propanal + Coenzyme A + Nicotinamide adenine dinucleotide => Propanoyl-CoA + Nicotinamide adenine dinucleotide - reduced + PROTON cy  (cytosol)
   Genes: G-14733 or G-14749 or G185E-7812 or STM2051

975. _RXN0_4281_Afia
   PROTON cy + Methylglyoxal + Nicotinamide adenine dinucleotide phosphate - reduced <=> Acetol + Nicotinamide adenine dinucleotide phosphate  (cytosol)
   Genes: HS01502 or AT1G54870 or AT3G04000 or AT2G24190 or AT2G37770 or AT2G37760 or EG11648 or G7564 or G7558 or G7565 or G6967

976. _TOLUENE_2_MONOOXYGENASE_RXN_Afia
   PROTON cy + Toluene + O2 + Nicotinamide adenine dinucleotide - reduced => 1-hydroxy-2-methylbenzene + H2O + Nicotinamide adenine dinucleotide  (cytosol)
   Genes: G-8607 or G-8606 or G-8601 or G-8602 or G-8603

977. _O_CRESOL_METHYLCATECHOL_RXN_Afia
   PROTON cy + 1-hydroxy-2-methylbenzene + Nicotinamide adenine dinucleotide - reduced + O2 => 3-Methylcatechol + Nicotinamide adenine dinucleotide + H2O  (cytosol)
   Genes: G-8607 or G-8606 or G-8601 or G-8602 or G-8603

978. _CATECHOL_2_3_DIOXYGENASE_RXN_Afia
   3-Methylcatechol + O2 => 2-hydroxy-6-oxo-2,4-heptadienoic acid + PROTON cy  (cytosol)
   Genes: G-8622 or G-8728 or G-8829

979. _2_OH_6_OXOHEPTA_2_4_DIENOATE_HYDR_RXN_Afia
   2-hydroxy-6-oxo-2,4-heptadienoic acid + H2O => (2Z)-2-hydroxypenta-2,4-dienoic acid + PROTON cy + Acetate  (cytosol)
   Genes: G-8870

980. _XYLULOKIN_RXN_Afia
   D-Xylulose + ATP <=> PROTON cy + D-Xylulose 5-phosphate + ADP  (cytosol)
   Genes: G-9444 or G-9446 or G-9448 or G-10036 or G-10081 or EG11075

981. _PYRAMKIN_RXN_Afia
   ATP + Pyridoxamine <=> PROTON cy + ADP + Pyridoxamine 5'-phosphate  (cytosol)
   Genes: G3O-10 or HS08466 or G7259

982. _PHOSPHASERDECARB_RXN_Afia
   Phosphatidylserine + PROTON cy <=> L-1-PHOSPHATIDYL-ETHANOLAMINE + CO2  (cytosol)
   Genes: HS01985 or AT5G57190 or AT4G25970 or AT4G16700 or EG10775

983. _PHOSPHASERSYN_RXN_Afia
   CDP-diacylglycerol(2-) + L-Serine <=> CMP + Phosphatidylserine + PROTON cy  (cytosol)
   Genes: G-9858 or G-11081 or EG10781

984. _R231_RXN_Afia
   PROTON cy + 3spyr => 2-sulfoacetaldehyde + CO2  (cytosol)
   Genes: G-1626 or G-1625 or G-12226 or G-12227 or G-12233

985. _41181_RXN_Afia
   L-Threonine O-3-phosphate + PROTON cy => D-1-Aminopropan-2-ol O-phosphate + CO2  (cytosol)
   Genes: G-9854 or G-500 or G-80556

986. _RXN_8626_Afia
   L-Threonine + ATP <=> L-Threonine O-3-phosphate + ADP + PROTON cy  (cytosol)
   Genes: G-80557 or G-80556 or G-10070

987. _SULFITE_REDUCT_RXN_Afia
   3 Nicotinamide adenine dinucleotide phosphate - reduced + 5 PROTON cy + Sulfite <=> Hydrogen sulfide + 3 Nicotinamide adenine dinucleotide phosphate + 3 H2O  (cytosol)
   Genes: YJR137C or YFR030W or EG10190 or EG10191

988. _ACSERLY_RXN_Afia
   O-Acetyl-L-serine + Hydrogen sulfide => L-Cysteine + Acetate + PROTON cy  (cytosol)
   Genes: AT4G14880 or AT2G43750 or AT3G59760 or G-16008 or G-58359 or EG10193 or EG10192

989. _CYSTEINE__TRNA_LIGASE_RXN_Afia
   TRNA(Cys) + L-Cysteine + ATP <=> L-Cysteinyl-tRNA(Cys) + Diphosphate + AMP  (cytosol)
   Genes: EG10196

990. _GLUTCYSLIG_RXN_Afia
   L-Glutamate + L-Cysteine + ATP <=> Gamma-L-Glutamyl-L-cysteine + ADP + Phosphate + PROTON cy  (cytosol)
   Genes: G-7664 or G-7663 or HS00434 or HS00071 or AT4G23100 or G-14594 or G-15982 or G-63034 or EG10418

991. _NAD_KIN_RXN_Afia
   Nicotinamide adenine dinucleotide + ATP <=> PROTON cy + Nicotinamide adenine dinucleotide phosphate + ADP  (cytosol)
   Genes: AT3G21070 or AT1G21640 or G3O-31684 or G3O-30162 or G3O-34081 or HS00233 or EG12192

992. _2771_RXN_Afia
   PROTON cy + NMN + ATP <=> Nicotinamide adenine dinucleotide + Diphosphate  (cytosol)
   Genes: G-6301 or G-6302 or G-9458 or YLR328W or YGR010W or HS10701 or HS08173 or HS08953 or EG11335

993. _RXN_15741_Afia
   (1S)-1,4-anhydro-1-(4-hydroxyphenyl)-5-O-phosphonato-D-ribitol + 1-deoxy-1-(N6-lysino)-D-fructose + ATP <=> 4-(beta-D-ribofuranosyl)-N-succinylaminobenzene 5'-phosphate + ADP + Phosphate + 2 PROTON cy  (cytosol)
   Genes: G-34505

994. _RXN_15733_Afia
   2-amino-6-[1-hydroxyethyl]-7-methyl-7,8-dihydropterin + ATP <=> CPD-16954 + AMP + PROTON cy  (cytosol)
   Genes: G-15929

995. _RXN_8124_Afia
   4-Hydroxybenzoate + 5-Phospho-alpha-D-ribose 1-diphosphate + PROTON cy <=> (1S)-1,4-anhydro-1-(4-hydroxyphenyl)-5-O-phosphonato-D-ribitol + CO2 + Diphosphate  (cytosol)
   Genes: G-11117

996. _THREOSPON_RXN_Afia
   L-2-Amino-3-oxobutanoate + PROTON cy => Aminoacetone + CO2  (cytosol)

997. _AMACETOXID_RXN_Afia
   Aminoacetone + H2O + O2 => Methylglyoxal + Ammonia + Hydrogen peroxide  (cytosol)
   Genes: EG13139

998. _THREODEHYD_RXN_Afia
   L-Threonine + Nicotinamide adenine dinucleotide <=> L-2-Amino-3-oxobutanoate + Nicotinamide adenine dinucleotide - reduced + PROTON cy  (cytosol)
   Genes: EG12293 or EG10993

999. _FLAVONADPREDUCT_RXN_Afia
   Nicotinamide adenine dinucleotide phosphate + Flavodoxin (reduced) - obsolete <=> Flavodoxin (oxidized) - obsolete + Nicotinamide adenine dinucleotide phosphate - reduced + PROTON cy  (cytosol)
   Genes: SYNPCC7942_0978 or EG10628

1000. _SORBDEG_PWY_Afia
   D-Sorbitol 6-phosphate + Nicotinamide adenine dinucleotide <=> Beta-D-Fructose 6-phosphate + Nicotinamide adenine dinucleotide - reduced + PROTON cy  (cytosol)
   Genes: G-134 or G-9972 or EG10971

1001. _RXN_8506_Afia
   Nicotinamide adenine dinucleotide + Flavin adenine dinucleotide reduced <=> Flavin adenine dinucleotide oxidized + Nicotinamide adenine dinucleotide - reduced + 2 PROTON cy  (cytosol)
   Genes: G-11234 or G-11526 or G-80420 or G-80421 or G-80422 or EG10334

1002. _RXN0_5224_Afia
   Bicarbonate + PROTON cy <=> CO2 + H2O  (cytosol)
   Genes: G-11111 or AT3G01500 or G-43870 or G-43871 or HS05785 or TX72_RS11470 or TX72_RS09430 or TX72_RS01030 or TX72_RS11455 or TX72_RS11460 or TX72_RS11590 or TX72_RS11465 or TX72_RS01040 or TX72_RS01035 or TX72_RS07640 or TX72_RS11390 or TX72_RS10380 or TX72_RS11185 or TX72_RS08620 or TX72_RS08625 or TX72_RS08615 or EG10176 or EG12319

1003. _UREIDOGLYCOLATE_HYDROLASE_RXN_Afia
   2 PROTON cy + H2O + (-)-Ureidoglycolate => 2 Ammonia + CO2 + Glyoxylate  (cytosol)
   Genes: AT5G43600

1004. _RXN_9660_Afia
   Trans-Dec-2-enoyl-[acyl-carrier protein] + Nicotinamide adenine dinucleotide - reduced + PROTON cy <=> Decanoyl-ACP (n-C10:0ACP) + Nicotinamide adenine dinucleotide  (cytosol)
   Genes: G-10792 or G185E-6762 or EG11528

1005. _RXN_12588_Afia
   Unsulfurated-Sulfur-Acceptors + L-Cysteine => L-Alanine + S-sulfanyl-[sulfur acceptor]  (cytosol)
   Genes: G6906 or G3O-29283 or BSU29590 or HS01304 or G7325

1006. _PMPOXI_RXN_Afia
   O2 + H2O + Pyridoxamine 5'-phosphate => Ammonia + Hydrogen peroxide + Pyridoxal 5'-phosphate  (cytosol)
   Genes: G-15540 or YBR035C or HS03105 or EG11487

1007. _PHOSPHOKETOLASE_RXN_Afia
   Phosphate + D-Xylulose 5-phosphate => H2O + Glyceraldehyde 3-phosphate + Acetyl phosphate  (cytosol)
   Genes: G-9941 or G-9717 or G-9716

1008. _RXN_12735_Afia
   (4S)-4-hydroxy-2-ketohexanoate <=> Pyruvate + Propanal  (cytosol)
   Genes: G-14734 or G-14748 or G185E-7811

1009. _VALINE_PYRUVATE_AMINOTRANSFER_RXN_Afia
   Pyruvate + L-Valine => L-Alanine + 3-Methyl-2-oxobutanoate  (cytosol)
   Genes: EG10107

1010. _UDP_GLUCURONATE_4_EPIMERASE_RXN_Afia
   UDP-D-glucuronate <=> UDPgalacturonate  (cytosol)
   Genes: AT2G45310 or G-17651

1011. _RXN_2882_Afia
   Formaldehyde + 5,6,7,8-tetrahydromethanopterin => 1-{4-[(6S,6aR,7R)-3-amino-6,7-dimethyl-1-oxo-1,2,5,6,6a,7-hexahydroimidazo[1,5-f]pteridin-8(9H)-yl]phenyl}-1-deoxy-5-O-(5-O-{[(1S)-1,3-dicarboxypropoxy](hydroxy)phosphoryl}-alpha-D-ribofuranosyl)-D-ribitol + H2O  (cytosol)
   Genes: G-3041

1012. _RXN_2883_Afia
   1-{4-[(6S,6aR,7R)-3-amino-6,7-dimethyl-1-oxo-1,2,5,6,6a,7-hexahydroimidazo[1,5-f]pteridin-8(9H)-yl]phenyl}-1-deoxy-5-O-(5-O-{[(1S)-1,3-dicarboxypropoxy](hydroxy)phosphoryl}-alpha-D-ribofuranosyl)-D-ribitol + Nicotinamide adenine dinucleotide <=> 1-{4-[(6S,6aR,7R)-3-amino-6,7-dimethyl-1-oxo-1,2,5,6,6a,7-hexahydro-8H-imidazo[1,5-f]pteridin-10-ium-8-yl]phenyl}-1-deoxy-5-O-(5-O-{[(1S)-1,3-dicarboxypropoxy](hydroxy)phosphoryl}-alpha-D-ribofuranosyl)-D-ribitol + Nicotinamide adenine dinucleotide - reduced  (cytosol)
   Genes: G-3001 or G-3082 or G-3105

1013. _FORMALDEHYDE_DEHYDROGENASE_RXN_Afia
   Formaldehyde + Nicotinamide adenine dinucleotide + H2O => Formate + Nicotinamide adenine dinucleotide - reduced + 2 PROTON cy  (cytosol)
   Genes: G-3161 or G18NG-12413

1014. _URACIL_PRIBOSYLTRANS_RXN_Afia
   5-Phospho-alpha-D-ribose 1-diphosphate + Uracil => Diphosphate + UMP  (cytosol)
   Genes: YHR128W or AT3G53900 or EG11332

1015. _RXN_12002_Afia
   ATP + UMP <=> ADP + UDP  (cytosol)
   Genes: HS08663 or AT5G26667 or YKL024C or EG11539

1016. _RXN_13202_Afia
   Ammonia + 2 ATP + Bicarbonate => 2 ADP + Carbamoyl phosphate + 2 PROTON cy + Phosphate  (cytosol)
   Genes: HS00415

1017. _3719_RXN_Afia
   2-Hydroxymuconate semialdehyde + H2O => (2Z)-2-hydroxypenta-2,4-dienoic acid + Formate + PROTON cy  (cytosol)
   Genes: G-9776

1018. _CDPKIN_RXN_Afia
   CDP + ATP => CTP + ADP  (cytosol)
   Genes: HS04463 or HS00300 or AT4G09320 or YKL067W or EG10650 or EG10032

1019. _BM_RNA_Afia
   4.13333e-05 ATP + 6.75257e-05 UTP + 6.78765e-05 CTP + 8.75243e-05 GTP => RNA  (cytosol)

1020. _RXN_11832_Afia
   ATP + CMP <=> ADP + CDP  (cytosol)
   Genes: G-180 or HS08663 or AT5G26667 or YKL024C or EG11265

1021. _RXN_8954_Afia
   GDP-4-dehydro-6-deoxy-D-mannose + L-Glutamate => 2-GDP-(2S,3S,6R)-3-hydroxy-5-amino-6-methyl-3,6-dihydro-2H-pyran + 2-Oxoglutarate + H2O + PROTON cy  (cytosol)
   Genes: G-10352

1022. _RXN_11103_Afia
   ATP + L-Glutamate + 5,6,7,8-tetrahydromethanopterin => PROTON cy + Tetrahydrosarcinapterin + ADP + Phosphate  (cytosol)
   Genes: G-11705

1023. _PRPPAMIDOTRANS_RXN_Afia
   5-Phospho-alpha-D-ribose 1-diphosphate + L-Glutamine + H2O => 5-Phospho-beta-D-ribosylamine + Diphosphate + L-Glutamate  (cytosol)
   Genes: YMR300C or HS05157 or EG10794

1024. _NAD_SYNTH_GLN_RXN_Afia
   ATP + Deamino-NAD+ + L-Glutamine + H2O => PROTON cy + L-Glutamate + AMP + Diphosphate + Nicotinamide adenine dinucleotide  (cytosol)
   Genes: YHR074W or HS10587 or EG10663

1025. _GLUTAMINE__TRNA_LIGASE_RXN_Afia
   TRNA(Gln) + L-Glutamine + ATP <=> L-Glutaminyl-tRNA(Gln) + Diphosphate + AMP  (cytosol)
   Genes: G-10742 or EG10390

1026. _ANTHRANSYN_RXN_Afia
   Chorismate + L-Glutamine => PROTON cy + Anthranilate + L-Glutamate + Pyruvate  (cytosol)
   Genes: G-239 or G-238 or G-2664 or G-2663 or G-10719 or G-12314 or G-12315 or G-12316 or G-12317 or EG11027 or EG11028

1027. _PRTRANS_RXN_Afia
   Anthranilate + 5-Phospho-alpha-D-ribose 1-diphosphate => N-(5-Phospho-D-ribosyl)anthranilate + Diphosphate  (cytosol)
   Genes: G-239 or EG11027

1028. _PRAISOM_RXN_Afia
   N-(5-Phospho-D-ribosyl)anthranilate <=> 1-(2-Carboxyphenylamino)-1-deoxy-D-ribulose 5-phosphate  (cytosol)
   Genes: G-231 or G-34499 or EG11026

1029. _RXN_10724_Afia
   Anthranilate + O2 + Flavin adenine dinucleotide reduced => PROTON cy + 3 Hydroxyanthranilate + H2O + Flavin adenine dinucleotide oxidized  (cytosol)
   Genes: G-12003

1030. _RXN_11219_Afia
   4-Methylcatechol + O2 => 2-hydroxy-5-methyl-6-oxohexa-2,4-dienoate + PROTON cy  (cytosol)
   Genes: G-8728

1031. _RXN_20763_Afia
   2-hydroxy-5-methyl-6-oxohexa-2,4-dienoate + H2O => (2Z)-2-hydroxyhexa-2,5-dienoate + Formate + PROTON cy  (cytosol)
   Genes: G-80435

1032. _RXN_20764_Afia
   (2Z)-2-hydroxyhexa-2,5-dienoate + H2O => (4S)-4-hydroxy-2-ketohexanoate  (cytosol)

1033. _PROTOCATECHUATE_34_DIOXYGENASE_RXN_Afia
   O2 + 3,4-Dihydroxybenzoate => 2 PROTON cy + Cis,cis-Butadiene-1,2,4-tricarboxylate  (cytosol)
   Genes: G-2286 or G-2285 or G-10854 or G-10853

1034. _RXN_17473_Afia
   (S)-S-adenosyl-L-methionine + 6-[(4R,5R)-2-oxo-5-(sulfanylmethyl)imidazolidin-4-yl]hexanoic acid => Biotin + 5'-Deoxyadenosine + L-Methionine + PROTON cy  (cytosol)
   Genes: G-80657 or G-301 or AT2G43360 or EG10118

1035. _BIOTINLIG_RXN_Afia
   a [biotin carboxyl-carrier protein]-L-lysine + Biotin + ATP => Diphosphate + AMP + a [biotin carboxyl-carrier protein]-N6-biotinyl-L-lysine + PROTON cy  (cytosol)
   Genes: AT2G25710 or EG10123

1036. _RXN_7101_Afia
   2 a [biotin carboxyl-carrier protein]-N6-biotinyl-L-lysine => a [biotin carboxyl-carrier-protein dimer]-N6-biotinyl-L-lysine  (cytosol)

1037. _HOMOSERKIN_RXN_Afia
   L-Homoserine + ATP => PROTON cy + O-Phospho-L-homoserine + ADP  (cytosol)
   Genes: G-80660 or G-1361 or G-11197 or EG10999

1038. _THRESYN_RXN_Afia
   O-Phospho-L-homoserine + H2O => Phosphate + L-Threonine  (cytosol)
   Genes: G-11198 or EG11000

1039. _RXN_15122_Afia
   L-Threonine => (2Z)-2-aminobut-2-enoic acid + H2O + PROTON cy  (cytosol)
   Genes: HS05952 or HS06616 or EG10990 or EG10493

1040. _RXN_15121_Afia
   (2Z)-2-aminobut-2-enoic acid => 2-iminiobutanoate  (cytosol)
   Genes: HS05952 or HS06616 or EG10990 or EG10493 or G-44600 or G-6564 or YAL012W or EG10582 or HS04050

1041. _THREONINE__TRNA_LIGASE_RXN_Afia
   TRNA(Thr) + L-Threonine + ATP <=> L-Threonyl-tRNA(Thr) + Diphosphate + AMP  (cytosol)
   Genes: EG11001

1042. _RXN_19342_Afia
   cob(II)inamide + a <=> [corrinoid adenosyltranferase]-cob(II)inamide  (cytosol)
   Genes: G-10061 or G-11346

1043. _SERINE_O_ACETTRAN_RXN_Afia
   L-Serine + Acetyl-CoA <=> O-Acetyl-L-serine + Coenzyme A  (cytosol)
   Genes: AT3G13110 or AT1G55920 or AT5G56760 or G-16007 or EG10187

1044. _RXN0_5227_Afia
   CPD0-1082 + H2O <=> (2S,6R)-2-azaniumyl-6-{[(4R)-4-{[(2S)-2-azaniumylpropanoyl]amino}-4-carboxylatobutanoyl]amino}heptanedioate + D-Alanine  (cytosol)
   Genes: G-55110 or G7147 or G6621

1045. _RXN_18014_Afia
   ATP + D-Alanine + D-alanine-carrier-protein <=> D-Ala-DltC + AMP + Diphosphate  (cytosol)
   Genes: G-44720 or G-44690 or BSU38500 or G-44671 or G-63040

1046. _KYNURENINASE_RXN_Afia
   L Kynurenine + H2O => PROTON cy + L-Alanine + Anthranilate  (cytosol)
   Genes: G-5485 or G-11454 or HS03952

1047. _RXN_13252_Afia
   UDP-N-acetyl-D-glucosamine => UDP-2-acetamido-2,6-dideoxy-alpha-D-xylo-hex-4-ulose + H2O  (cytosol)
   Genes: G-15102 or G-15121 or G-17659 or G-54972

1048. _RXN_9998_Afia
   UDP-N-acetyl-D-glucosamine => UDP-2-acetamido-2,6-dideoxy-beta-L-arabino-hex-4-ulose + H2O  (cytosol)
   Genes: HP0840 or G-17655 or G-17668 or G-44216

1049. _RXN_14759_Afia
   UDP-2-acetamido-2,6-dideoxy-beta-L-arabino-hex-4-ulose <=> UDP-2-acetamido-2,6-dideoxy-beta-L-lyxo-hex-4-ulose  (cytosol)
   Genes: G-17656 or G-17663

1050. _GUANYL_KIN_RXN_Afia
   ATP + GMP <=> ADP + GDP  (cytosol)
   Genes: HS07104 or AT2G41880 or YDR454C or EG10965

1051. _44125_RXN_Afia
   L-Cysteate + H2O => Sulfite + Pyruvate + Ammonia + PROTON cy  (cytosol)
   Genes: G-12196 or G-12230

1052. _RXN_15555_Afia
   7,8-dihydromethanopterin + A(H2) <=> 5,6,7,8-tetrahydromethanopterin + A  (cytosol)
   Genes: G-27163

1053. _RXN1G_288_Afia
   C78-alpha-mycolate-pks13 + CPD1G-69 <=> 6-O-mycolyl-beta-D-mannopyranosyl-1-phosphoheptaprenol + PKS13  (cytosol)
   Genes: G185E-8098

1054. _RXN1G_807_Afia
   6-O-mycolyl-beta-D-mannopyranosyl-1-phosphoheptaprenol + Alpha,alpha'-Trehalose 6-phosphate <=> 6'-O-mycolyltrehalose-6'phosphate + CPD1G-69  (cytosol)
   Genes: G185E-5399

1055. _RXN1G_811_Afia
   6-O-trans-keto-mycolyl-beta-D-mannopyranosyl-1-phosphoheptaprenol + Alpha,alpha'-Trehalose 6-phosphate <=> 6-O-trans-keto-mycolyl-trehalose 6-phosphate + CPD1G-69  (cytosol)
   Genes: G185E-5399

1056. _RXN1G_810_Afia
   6-O-cis-keto-mycolyl-beta-D-mannopyranosyl-1-phosphoheptaprenol + Alpha,alpha'-Trehalose 6-phosphate <=> 6-O-cis-keto-mycolyl-trehalose 6-phosphate + CPD1G-69  (cytosol)
   Genes: G185E-5399